One subsystem of Automatically generated model for Zebrafish-Muscle-wt - Zebrafish-Muscle-wt (SimonLammmm/ad-pd-retinoid), a genome-scale metabolic model of an organism or community that the file does not name: 4 reactions.
The model file names no subsystems; reactions are grouped by the subsystem or pathway that their identifiers have in BiGG, VMH, KEGG or MetaCyc, so a group may be only a fragment of its pathway.

reaction | equation | compartment | EC | gene rule | PMID
NAD+ phosphohydrolase [peroxisome] | H2O + NAD+ => AMP + NMN | peroxisomal matrix | 3.6.1.22 | - | -
NADPH:NAD+ oxidoreductase [mitochondrial inner membrane] | NAD+ [mitochondrial matrix] + NADPH [mitochondrial matrix] + H+ [cytoplasm] => NADH [mitochondrial matrix] + NADP+ [mitochondrial matrix] + H+ [mitochondrial matrix] | several | 1.6.1.2 | - | -
ATP:nicotinamide-nucleotide adenylyltransferase [cytosol] | ATP + H+ + NMN <=> NAD+ + Diphosphate | cytoplasm | 2.7.7.1 | - | -
Nicotinate D-ribonucleotide:diphosphate phosphoribosyltransferase [cytosol] | Diphosphate + Nicotinate D-ribonucleotide <=> 5-Phospho-alpha-D-ribose 1-diphosphate + Nicotinate | cytoplasm | 2.4.2.11 | - | -

Subsystem: Nicotinate and nicotinamide metabolism